One subsystem of Catenibacterium_mitsuokai (ChildrenGutMicrobialGEMs), a genome-scale metabolic model of Catenibacterium mitsuokai: 3 reactions.

reaction | equation | compartment | EC | gene rule | PMID
Glycerol:NAD+ oxidoreductase | NAD + Glycerol <=> H+ + NADH + Glycerone | cytosol | 1.1.1.6 | - | -
Glycerol:NAD+ oxidoreductase | NAD + Glycerol <=> H+ + NADH + D-Glyceraldehyde | cytosol | 1.1.1.- | - | -
D-Glyceraldehyde:NAD+ oxidoreductase | H2O + NAD + D-Glyceraldehyde => 2 H+ + NADH + Glycerate | cytosol | 1.2.1.3 | - | -

Subsystem: Glycerolipid metabolism